Pantothenate and CoA biosynthesis in Mesorhizobium sp. LSHC432A00
Subsystem of 1287303.0 (lanl/friendlyNets), a genome-scale metabolic model of Mesorhizobium sp. LSHC432A00. It holds 14 reactions and 10 genes.
The model file names no subsystems; reactions are grouped by the subsystem or pathway that their identifiers have in BiGG, VMH, KEGG or MetaCyc, so a group may be only a fragment of its pathway.

1. CoA:apo-[acyl-carrier-protein] pantetheinephosphotransferase, EC 2.7.8.-, 2.7.8.7
   apo-ACP + CoA <=> Adenosine 3-5-bisphosphate + ACP  (cytosol)
   Genes: ESX36268.1

2. ATP:pantothenate 4'-phosphotransferase, EC 2.7.1.33
   PAN + ATP => ADP + H+ + 4-phosphopantothenate  (cytosol)
   Genes: ESX36954.1

3. (R)-4'-Phosphopantothenate:L-cysteine ligase, EC 6.3.2.5
   CTP + 4-phosphopantothenate + L-Cysteine => (R)-4'-Phosphopantothenoyl-L-cysteine + PPi + CMP + 2 H+  (cytosol)
   Genes: ESX39408.1

4. N-[(R)-4'-Phosphopantothenoyl]-L-cysteine carboxy-lyase, EC 4.1.1.36
   H+ + (R)-4'-Phosphopantothenoyl-L-cysteine => CO2 + Phosphopantetheine  (cytosol)
   Genes: ESX39408.1

5. ATP:pantetheine-4'-phosphate adenylyltransferase, EC 2.7.7.3
   Phosphopantetheine + ATP => Dephospho-CoA + PPi  (cytosol)
   Genes: ESX39924.1

6. ATP:dephospho-CoA 3'-phosphotransferase, EC 2.7.1.24
   ATP + Dephospho-CoA => ADP + CoA + H+  (cytosol)

7. (R)-4'-Phosphopantothenate:L-cysteine ligase, EC 6.3.2.5, 6.3.2.51
   ATP + L-Cysteine + 4-phosphopantothenate => PPi + AMP + 2 H+ + (R)-4'-Phosphopantothenoyl-L-cysteine  (cytosol)
   Genes: ESX39408.1

8. (R)-Pantoate:NADP+ 2-oxidoreductase, EC 1.1.1.169
   Pantoate + NADP <=> 2-Dehydropantoate + NADPH + H+  (cytosol)
   Genes: ESX36881.1

9. 5,10-Methylenetetrahydrofolate:3-methyl-2-oxobutanoate hydroxymethyltransferase, EC 2.1.2.11
   H2O + 3-Methyl-2-oxobutanoate + 5-10-Methylenetetrahydrofolate <=> Tetrahydrofolate + 2-Dehydropantoate  (cytosol)
   Genes: ESX38711.1 or ESX33082.1

10. ATP:pantothenate 4'-phosphotransferase, EC 2.7.1.33, 2.7.1.34
   Pantetheine + ATP => ADP + H+ + Phosphopantetheine  (cytosol)
   Genes: ESX36954.1

11. 2,3-Dihydroxy-3-methylbutanoate:NADP+ oxidoreductase (isomerizing), EC 1.1.1.86
   ALCTT + NADPH + H+ <=> NADP + 2,3-Dihydroxy-isovalerate  (cytosol)
   Genes: ESX35462.1

12. 2,3-Dihydroxy-3-methylbutanoate hydro-lyase, EC 4.2.1.9
   2,3-Dihydroxy-isovalerate => 3-Methyl-2-oxobutanoate + H2O  (cytosol)
   Genes: ESX35231.1 or ESX37328.1

13. ATP:(R)-pantoate 4-phosphotransferase, EC 2.7.1.169
   ATP + Pantoate => ADP + H+ + (2R)-2-hydroxy-3,3-dimethyl-4-(phosphonatooxy)butanoate  (cytosol)

14. (R)-4-phosphopantoate:beta-alanine ligase (AMP-forming), EC 6.3.2.36
   (2R)-2-hydroxy-3,3-dimethyl-4-(phosphonatooxy)butanoate + ATP + beta-Alanine => PPi + AMP + 2 H+ + 4-phosphopantothenate  (cytosol)